One subsystem of unknown_taxon_SEED_model (freiburgermsu/CommScores), a genome-scale metabolic model of an organism or community that the file does not name: 3 reactions and 8 genes.
The model file names no subsystems; reactions are grouped by the subsystem or pathway that their identifiers have in BiGG, VMH, KEGG or MetaCyc, so a group may be only a fragment of its pathway.

1. 3 Hydroxybutanoate NAD plus oxidoreductase, EC 1.1.1.30
   NAD + (R)-3-Hydroxybutanoate ⇌ NADH + H+ + Acetoacetate  (cytosol)
   Genes: PR1_S14_assembly.RAST.CDS.3168 or PR1_S14_assembly.RAST.CDS.3168_mRNA

2. succinyl CoA acetoacetate CoA transferase, EC 2.8.3.5
   Succinyl-CoA + Acetoacetate → Succinate + Acetoacetyl-CoA  (cytosol)
   Genes: (PR1_S14_assembly.RAST.CDS.5832 or PR1_S14_assembly.RAST.CDS.5832_mRNA) and (PR1_S14_assembly.RAST.CDS.5831 or PR1_S14_assembly.RAST.CDS.5831_mRNA)

3. S 3 hydroxy 3 methylglutaryl CoA acetoacetate lyase acetyl CoA forming, EC 4.1.3.4
   HMG-CoA ⇌ Acetyl-CoA + Acetoacetate  (cytosol)
   Genes: PR1_S14_assembly.RAST.CDS.3881 or PR1_S14_assembly.RAST.CDS.3881_mRNA

Genes: PR1_S14_assembly.RAST.CDS.5832, PR1_S14_assembly.RAST.CDS.5832_mRNA, PR1_S14_assembly.RAST.CDS.5831, PR1_S14_assembly.RAST.CDS.5831_mRNA, PR1_S14_assembly.RAST.CDS.3168, PR1_S14_assembly.RAST.CDS.3168_mRNA, PR1_S14_assembly.RAST.CDS.3881, PR1_S14_assembly.RAST.CDS.3881_mRNA

Subsystem: Synthesis and degradation of ketone bodies